Caprolactam degradation - Escherichia coli APEC O78 (APEC)
KEGG pathway ecoa00930
Organism: Escherichia coli APEC O78 (APEC) (Prokaryotes > Bacteria > Enterobacteria > Escherichia)
Derived from the reference map by orthology, which does not show that the pathway is active here.
Class: Metabolism > Xenobiotics biodegradation and metabolism

Reactions
5-Carboxy-2-pentenoyl-CoA => (3S)-3-Hydroxyadipyl-CoA. 5-Carboxy-2-pentenoyl-CoA + H2O <=> (3S)-3-Hydroxyadipyl-CoA (R06942, EC 4.2.1.17). Catalysed by enoyl-CoA hydratase: APECO78_10700; 3-hydroxyacyl-CoA dehydrogenase / enoyl-CoA hydratase / 3-hydroxybutyryl-CoA epimerase: fadJ (APECO78_15520); 3-hydroxyacyl-CoA dehydrogenase / enoyl-CoA hydratase / 3-hydroxybutyryl-CoA epimerase / enoyl-CoA isomerase: fadB (APECO78_23050).
(3S)-3-Hydroxyadipyl-CoA => 3-Oxoadipyl-CoA. (3S)-3-Hydroxyadipyl-CoA + NAD+ <=> 3-Oxoadipyl-CoA + NADH + H+ (R06941, EC 1.1.1.35). Catalysed by 3-hydroxyacyl-CoA dehydrogenase / enoyl-CoA hydratase / 3-hydroxybutyryl-CoA epimerase: fadJ; 3-hydroxyacyl-CoA dehydrogenase / enoyl-CoA hydratase / 3-hydroxybutyryl-CoA epimerase / enoyl-CoA isomerase: fadB.

Compounds on the reference map, across all species
Cyclohexanone; Cyclohexylamine; Cyclohexanol; 2-Hydroxycyclohexan-1-one; N-(6-Aminohexanoyl)-6-aminohexanoate; epsilon-Caprolactone; 3-Oxoadipyl-CoA; 6-Aminohexanoate; Cyclohexylsulfamate; 6-Hydroxyhexan-6-olide; trans-1,2-Cyclohexanediol; 1,8-Diazacyclotetradecane-2,9-dione; Adipate semialdehyde; 6-Hydroxyhexanoic acid; Adipate; Cyclohexane-1,2-dione; epsilon-Caprolactam; Cyclohexane; N-Cyclohexylformamide; Cyclohexyl isocyanide; cis-1,2-Cyclohexanediol; Adipyl-CoA; 5-Carboxy-2-pentenoyl-CoA; (3S)-3-Hydroxyadipyl-CoA; [N-(6-Aminohexanoyl)]n; 6-Aminohexanoate cyclic oligomer

Related pathways
Benzoate degradation
